A KEGG organism pathway
Organism: Solidesulfovibrio carbinolicus (Prokaryotes > Bacteria > Thermodesulfobacteriota > Solidesulfovibrio) (part 2 of 2)
Projected from a reference pathway through KEGG orthologs, so not all of it need apply to this organism.

## Further reactions
* trans,trans-Farnesyl diphosphate <=> all-trans-Octaprenyl diphosphate. trans,trans-Farnesyl diphosphate + 5 Isopentenyl diphosphate <=> all-trans-Octaprenyl diphosphate + 5 Diphosphate (R09248, EC 2.5.1.90). Catalysed by octaprenyl-diphosphate synthase: C3Y92_04065.
* Acyl-carrier protein + Malonyl-CoA <=> Malonyl-[acyl-carrier protein]. Malonyl-CoA + Acyl-carrier protein <=> CoA + Malonyl-[acyl-carrier protein] (R01626, EC 2.3.1.39). Catalysed by [acyl-carrier-protein] S-malonyltransferase: C3Y92_11225.
* Acetyl-CoA <=> Malonyl-CoA. ATP + Acetyl-CoA + HCO3- <=> ADP + Orthophosphate + Malonyl-CoA (R00742, EC 6.4.1.2). Catalysed by acetyl-CoA carboxylase carboxyl transferase subunit alpha: C3Y92_14705.
* Acetate <=> Acetyl-CoA. ATP + Acetate + CoA <=> AMP + Diphosphate + Acetyl-CoA (R00235, EC 6.2.1.1). Catalysed by acetyl-CoA synthetase: acs (C3Y92_08090), C3Y92_09050, acs (C3Y92_17095).
* Malonyl-CoA <=> Dodecanoyl-[acyl-carrier protein]. Malonyl-CoA + Acetyl-CoA <=> Dodecanoyl-[acyl-carrier protein] (R11671). Catalysed by 3-oxoacyl-[acyl-carrier protein] reductase: fabG (C3Y92_02705), C3Y92_10975, C3Y92_20360; enoyl-[acyl-carrier protein] reductase I: C3Y92_12170; [acyl-carrier-protein] S-malonyltransferase: C3Y92_11225.
* L-Aspartate <=> Oxaloacetate. L-Aspartate + 2-Oxoglutarate <=> Oxaloacetate + L-Glutamate (R00355, EC 2.6.1.1). Catalysed by aspartate aminotransferase: C3Y92_19775; aspartate aminotransferase: C3Y92_04630.
* Oxaloacetate <=> Phosphoenolpyruvate. ATP + Oxaloacetate <=> ADP + Phosphoenolpyruvate + CO2 (R00341, EC 4.1.1.49). Catalysed by phosphoenolpyruvate carboxykinase (ATP): C3Y92_12355.
* Phosphoenolpyruvate + Glycerone <=> Pyruvate + Glycerone phosphate (R01012, EC 2.7.1.121). Catalysed by phosphoenolpyruvate---glycerone phosphotransferase subunit DhaK: C3Y92_15460.
* Pyruvate <=> Phosphoenolpyruvate. ATP + Pyruvate + H2O <=> AMP + Phosphoenolpyruvate + Orthophosphate (R00199, EC 2.7.9.2). Catalysed by pyruvate, water dikinase: C3Y92_01910, C3Y92_03290, C3Y92_04490, C3Y92_12885.
* Pyruvate <=> Phosphoenolpyruvate. ATP + Pyruvate <=> ADP + Phosphoenolpyruvate (R00200, EC 2.7.1.40). Catalysed by pyruvate kinase: pyk (C3Y92_17815).
* Pyruvate <=> Acetyl-CoA. Pyruvate + CoA + NAD+ <=> Acetyl-CoA + CO2 + NADH + H+ (R00209, EC 1.2.1.104). Catalysed by dihydrolipoyl dehydrogenase: C3Y92_06225.
* Pyruvate <=> Acetyl-CoA. 2 Reduced ferredoxin + Acetyl-CoA + CO2 + 2 H+ <=> 2 Oxidized ferredoxin + Pyruvate + CoA (R01196, EC 1.2.7.1, 1.2.7.11). Catalysed by 2-oxoglutarate/2-oxoacid ferredoxin oxidoreductase subunit alpha: C3Y92_08000, C3Y92_08655, C3Y92_16765; 2-oxoglutarate/2-oxoacid ferredoxin oxidoreductase subunit beta: C3Y92_08005, C3Y92_08660, C3Y92_16770; pyruvate-ferredoxin/flavodoxin oxidoreductase: nifJ (C3Y92_02365), nifJ (C3Y92_09515).
* 4-Coumarate <=> 4-Hydroxystyrene. 4-Coumarate <=> 4-Hydroxystyrene + CO2 (R02952, EC 4.1.1.102). Catalysed by flavin prenyltransferase: C3Y92_05130, C3Y92_05145.
* (S)-4-Hydroxymandelate <=> 4-Hydroxyphenylglyoxylate. (S)-4-Hydroxymandelate + Oxygen <=> 4-Hydroxyphenylglyoxylate + Hydrogen peroxide (R06633, EC 1.1.3.46). Catalysed by 4-hydroxymandelate oxidase: C3Y92_10185.
* L-Tyrosine <=> 3-(4-Hydroxyphenyl)pyruvate. L-Tyrosine + 2-Oxoglutarate <=> 3-(4-Hydroxyphenyl)pyruvate + L-Glutamate (R00734, EC 2.6.1.1, 2.6.1.9). Catalysed by aspartate aminotransferase: C3Y92_19775; histidinol-phosphate aminotransferase: hisC; aspartate aminotransferase: C3Y92_04630.
* Dimethylallyl diphosphate <=> tRNA containing 6-isopentenyladenosine. Dimethylallyl diphosphate + tRNA adenine <=> Diphosphate + tRNA containing 6-isopentenyladenosine (R01122, EC 2.5.1.75). Catalysed by tRNA dimethylallyltransferase: C3Y92_10420.
* Dimethylallyl diphosphate <=> 1-Hydroxy-2-methyl-2-butenyl 4-diphosphate. Dimethylallyl diphosphate + 2 Oxidized ferredoxin + H2O <=> 1-Hydroxy-2-methyl-2-butenyl 4-diphosphate + 2 Reduced ferredoxin + 2 H+ (R08210, EC 1.17.7.4). Catalysed by 4-hydroxy-3-methylbut-2-en-1-yl diphosphate reductase: ispH.
* Chorismate <=> 3-[(1-Carboxyvinyl)oxy]benzoate. Chorismate <=> 3-[(1-Carboxyvinyl)oxy]benzoate + H2O (R10666, EC 4.2.1.151). Catalysed by chorismate dehydratase: C3Y92_13385.
* 3-[(1-Carboxyvinyl)oxy]benzoate <=> 6-Amino-6-deoxyfutalosine. S-Adenosyl-L-methionine + 3-[(1-Carboxyvinyl)oxy]benzoate + H2O <=> 6-Amino-6-deoxyfutalosine + L-Methionine + HCO3- (R10667, EC 2.5.1.120). Catalysed by aminodeoxyfutalosine synthase: C3Y92_16115.
* Dehypoxanthine futalosine <=> Cyclic dehypoxanthine futalosine. Dehypoxanthine futalosine + S-Adenosyl-L-methionine <=> Cyclic dehypoxanthine futalosine + 5'-Deoxyadenosine + L-Methionine (R08588, EC 1.21.98.1). Catalysed by cyclic dehypoxanthinyl futalosine synthase: mqnC (C3Y92_10285).
* Cyclic dehypoxanthine futalosine <=> 1,4-Dihydroxy-6-naphthoate. Cyclic dehypoxanthine futalosine <=> 1,4-Dihydroxy-6-naphthoate + Glycerone (R08589, EC 4.1.99.29). Catalysed by 5,8-dihydroxy-2-naphthoate synthase: C3Y92_04070.
* Menaquinone <=> Menaquinol. Menaquinone + H+ + NADH <=> Menaquinol + NAD+ (R02964, EC 1.6.5.2). Catalysed by NAD(P)H dehydrogenase (quinone): C3Y92_12210; NAD(P)H dehydrogenase (quinone): C3Y92_00660; NAD(P)H dehydrogenase (quinone): C3Y92_02670.
* 6-Amino-6-deoxyfutalosine <=> Futalosine. 6-Amino-6-deoxyfutalosine + H2O <=> Futalosine + Ammonia (R10695, EC 3.5.4.40). Catalysed by aminodeoxyfutalosine deaminase: C3Y92_00760.
* Futalosine <=> Dehypoxanthine futalosine. Futalosine + H2O <=> Dehypoxanthine futalosine + Hypoxanthine (R08587, EC 3.2.2.26). Catalysed by futalosine hydrolase: mqnB (C3Y92_04075).
* Phylloquinol <=> Phylloquinone. Phylloquinone + NADH + H+ <=> Phylloquinol + NAD+ (R03816, EC 1.6.5.2). Catalysed by NAD(P)H dehydrogenase (quinone): C3Y92_12210; NAD(P)H dehydrogenase (quinone): C3Y92_00660; NAD(P)H dehydrogenase (quinone): C3Y92_02670.
* (S)-2-Acetolactate <=> (R)-Acetoin. (S)-2-Acetolactate <=> (R)-Acetoin + CO2 (R02948, EC 4.1.1.5). Catalysed by acetolactate decarboxylase: C3Y92_14285.
* 2-Oxoglutarate <=> Succinyl-CoA. 2 Reduced ferredoxin + Succinyl-CoA + CO2 + 2 H+ <=> 2 Oxidized ferredoxin + 2-Oxoglutarate + CoA (R01197, EC 1.2.7.11, 1.2.7.3). Catalysed by 2-oxoglutarate/2-oxoacid ferredoxin oxidoreductase subunit alpha: C3Y92_08000, C3Y92_08655, C3Y92_16765; 2-oxoglutarate/2-oxoacid ferredoxin oxidoreductase subunit beta: C3Y92_08005, C3Y92_08660, C3Y92_16770; 2-oxoglutarate ferredoxin oxidoreductase subunit delta: C3Y92_08650, C3Y92_16760; 2-oxoglutarate ferredoxin oxidoreductase subunit gamma: C3Y92_08665, C3Y92_16775.
* 2-Oxoglutarate <=> Succinyl-CoA. 2-Oxoglutarate + CoA + NAD+ <=> Succinyl-CoA + CO2 + NADH + H+ (R08549, EC 1.2.1.105). Catalysed by dihydrolipoyl dehydrogenase: C3Y92_06225.
* L-Glutamate <=> 2-Oxoglutarate. 2 L-Glutamate + NADP+ <=> L-Glutamine + 2-Oxoglutarate + NADPH + H+ (R00114, EC 1.4.1.13). Catalysed by glutamate synthase (NADPH) large chain: C3Y92_19825; glutamate synthase (NADPH) small chain: gltA (C3Y92_04740), C3Y92_06680.
* L-Glutamate <=> L-Glutamyl 5-phosphate. ATP + L-Glutamate <=> ADP + L-Glutamyl 5-phosphate (R00239, EC 2.7.2.11). Catalysed by glutamate 5-kinase: proB (C3Y92_01050).
* L-Glutamate <=> N-Acetyl-L-glutamate. Acetyl-CoA + L-Glutamate <=> CoA + N-Acetyl-L-glutamate (R00259, EC 2.3.1.1). Catalysed by amino-acid N-acetyltransferase: C3Y92_10130; glutamate N-acetyltransferase / amino-acid N-acetyltransferase: C3Y92_02980.
* N-Acetyl-L-glutamate <=> N-Acetyl-L-glutamate 5-phosphate. ATP + N-Acetyl-L-glutamate <=> ADP + N-Acetyl-L-glutamate 5-phosphate (R02649, EC 2.7.2.8). Catalysed by acetylglutamate kinase: argB (C3Y92_03465).
* Heme <=> Heme O. Heme + H2O + trans,trans-Farnesyl diphosphate <=> Heme O + Diphosphate (R07411, EC 2.5.1.141). Catalysed by heme o synthase: C3Y92_06200.
* 3-Phospho-D-glycerate <=> 3-Phospho-D-glyceroyl phosphate. ATP + 3-Phospho-D-glycerate <=> ADP + 3-Phospho-D-glyceroyl phosphate (R01512, EC 2.7.2.3). Catalysed by phosphoglycerate kinase: pgk (C3Y92_08375).
* L-Serine <=> Pyruvate. L-Serine <=> Pyruvate + Ammonia (R00220, EC 4.3.1.17, 4.3.1.19). Catalysed by L-serine dehydratase: C3Y92_13830; threonine dehydratase: C3Y92_17470.
* L-Serine <=> O-Phospho-L-serine. O-Phospho-L-serine + H2O <=> L-Serine + Orthophosphate (R00582, EC 3.1.3.3). Catalysed by phosphoserine phosphatase: serB (C3Y92_05395).
* L-Cystathionine <=> L-Cysteine. L-Cystathionine + H2O <=> L-Cysteine + Ammonia + 2-Oxobutanoate (R01001, EC 4.4.1.1). Catalysed by cystathionine gamma-lyase: C3Y92_16230.
* L-Homocysteine <=> L-Methionine. 5-Methyltetrahydrofolate + L-Homocysteine <=> Tetrahydrofolate + L-Methionine (R00946, EC 2.1.1.13). Catalysed by 5-methyltetrahydrofolate--homocysteine methyltransferase: C3Y92_10120.
* 2-(2'-Methylthio)ethylmalic acid <=> 3-(2'-Methylthio)ethylmalic acid (R08620, EC 4.2.1.170). Catalysed by 3-isopropylmalate/(R)-2-methylmalate dehydratase large subunit: leuC.
* 2-Oxo-5-methylthiopentanoic acid <=> Homomethionine. 2-Oxo-5-methylthiopentanoic acid + L-Amino acid <=> Homomethionine + 2-Oxo acid (R08622, EC 2.6.1.-). Catalysed by branched-chain amino acid aminotransferase: C3Y92_11680, C3Y92_13555.
* L-Homocysteine <=> L-Methionine. 5-Methyltetrahydropteroyltri-L-glutamate + L-Homocysteine <=> Tetrahydropteroyltri-L-glutamate + L-Methionine (R04405, EC 2.1.1.14). Catalysed by 5-methyltetrahydropteroyltriglutamate--homocysteine methyltransferase: C3Y92_17715.
* D-Glycerate <=> 2-Phospho-D-glycerate. D-Glycerate + ATP <=> 2-Phospho-D-glycerate + ADP (R08572, EC 2.7.1.165). Catalysed by glycerate 2-kinase: C3Y92_12975.
* 2-Phospho-D-glycerate <=> Phosphoenolpyruvate. 2-Phospho-D-glycerate <=> Phosphoenolpyruvate + H2O (R00658, EC 4.2.1.11). Catalysed by enolase 1/2/3: C3Y92_15205.
* 2-Phospho-D-glycerate <=> 3-Phospho-D-glycerate (R01518, EC 5.4.2.11, 5.4.2.12). Catalysed by 2,3-bisphosphoglycerate-dependent phosphoglycerate mutase: C3Y92_06485; 2,3-bisphosphoglycerate-independent phosphoglycerate mutase: C3Y92_11730; 2,3-bisphosphoglycerate-independent phosphoglycerate mutase: C3Y92_13270.
* Ammonia <=> L-Glutamine. L-Glutamine + H2O <=> L-Glutamate + Ammonia (R00256, EC 3.5.1.2, 6.3.5.5). Catalysed by carbamoyl-phosphate synthase large subunit: carB; carbamoyl-phosphate synthase small subunit: C3Y92_09715; phosphoribosylformylglycinamidine synthase subunit PurQ / glutaminase: C3Y92_11965.
* L-Proline <=> (S)-1-Pyrroline-5-carboxylate. L-Proline + NAD+ <=> (S)-1-Pyrroline-5-carboxylate + NADH + H+ (R01248, EC 1.5.1.2). Catalysed by pyrroline-5-carboxylate reductase: proC (C3Y92_07720).
* L-Proline <=> (S)-1-Pyrroline-5-carboxylate. L-Proline + NADP+ <=> (S)-1-Pyrroline-5-carboxylate + NADPH + H+ (R01251, EC 1.5.1.2). Catalysed by pyrroline-5-carboxylate reductase: proC.
* L-Proline <=> (S)-1-Pyrroline-5-carboxylate. L-Proline + Quinone <=> (S)-1-Pyrroline-5-carboxylate + Hydroquinone (R01253, EC 1.5.5.2). Catalysed by RHH-type transcriptional regulator, proline utilization regulon repressor / proline dehydrogenase / delta 1-pyrroline-5-carboxylate dehydrogenase: C3Y92_01280.
* ATP + Glycerol <=> ADP + sn-Glycerol 3-phosphate (R00847, EC 2.7.1.30). Catalysed by glycerol kinase: glpK (C3Y92_12705).
* CDP-diacylglycerol <=> Phosphatidylserine. CDP-diacylglycerol + L-Serine <=> CMP + Phosphatidylserine (R01800, EC 2.7.8.8). Catalysed by CDP-diacylglycerol---serine O-phosphatidyltransferase: pssA (C3Y92_13600).
* Phosphatidylserine <=> Phosphatidylethanolamine. Phosphatidylserine <=> Phosphatidylethanolamine + CO2 (R02055, EC 4.1.1.65). Catalysed by phosphatidylserine decarboxylase: C3Y92_13605.
* Phosphatidate <=> CDP-diacylglycerol. CTP + Phosphatidate <=> Diphosphate + CDP-diacylglycerol (R01799, EC 2.7.7.41). Catalysed by phosphatidate cytidylyltransferase: C3Y92_18465.
* Phosphatidate <=> 1-Acyl-sn-glycerol 3-phosphate. Phosphatidate + CoA <=> 1-Acyl-sn-glycerol 3-phosphate + Acyl-CoA (R02241, EC 2.3.1.51). Catalysed by 1-acyl-sn-glycerol-3-phosphate acyltransferase: C3Y92_03665.
* ADP <=> ATP. ATP + NDP <=> ADP + Nucleoside triphosphate (R00331, EC 2.7.4.6). Catalysed by nucleoside-diphosphate kinase: C3Y92_07725.
* L-Glutamate 5-semialdehyde <=> L-Glutamyl 5-phosphate. L-Glutamate 5-semialdehyde + Orthophosphate + NADP+ <=> L-Glutamyl 5-phosphate + NADPH + H+ (R03313, EC 1.2.1.41). Catalysed by glutamate-5-semialdehyde dehydrogenase: C3Y92_10855.
* N-Acetyl-L-glutamate 5-semialdehyde <=> N-Acetyl-L-glutamate 5-phosphate. N-Acetyl-L-glutamate 5-semialdehyde + Orthophosphate + NADP+ <=> N-Acetyl-L-glutamate 5-phosphate + NADPH + H+ (R03443, EC 1.2.1.38). Catalysed by N-acetyl-gamma-glutamyl-phosphate reductase: C3Y92_17825.
* S-Adenosylmethioninamine + Putrescine <=> Spermidine. S-Adenosylmethioninamine + Putrescine <=> 5'-Methylthioadenosine + Spermidine (R01920, EC 2.5.1.16). Catalysed by spermidine synthase: C3Y92_11250.
* sn-Glycerol 3-phosphate <=> Glycerone phosphate. sn-Glycerol 3-phosphate + NAD+ <=> Glycerone phosphate + NADH + H+ (R00842, EC 1.1.1.94). Catalysed by glycerol-3-phosphate dehydrogenase (NAD(P)+): C3Y92_15135.
* sn-Glycerol 3-phosphate <=> Glycerone phosphate. sn-Glycerol 3-phosphate + NADP+ <=> Glycerone phosphate + NADPH + H+ (R00844, EC 1.1.1.94). Catalysed by glycerol-3-phosphate dehydrogenase (NAD(P)+): C3Y92_15135.
* sn-Glycerol 3-phosphate <=> Glycerone phosphate. sn-Glycerol 3-phosphate + FAD <=> Glycerone phosphate + FADH2 (R00848, EC 1.1.5.3). Catalysed by glycerol-3-phosphate dehydrogenase: C3Y92_12695.
* sn-Glycerol 3-phosphate <=> 1-Acyl-sn-glycerol 3-phosphate. Acyl phosphate + sn-Glycerol 3-phosphate <=> 1-Acyl-sn-glycerol 3-phosphate + Orthophosphate (R12241, EC 2.3.1.275). Catalysed by acyl phosphate:glycerol-3-phosphate acyltransferase: plsY (C3Y92_18765).
* D-Ribulose 5-phosphate <=> D-Xylulose 5-phosphate (R01529, EC 5.1.3.1). Catalysed by ribulose-phosphate 3-epimerase: rpe (C3Y92_03200).
* 2-Polyprenyl-6-methoxy-1,4-benzoquinone <=> 2-Polyprenyl-3-methyl-6-methoxy-1,4-benzoquinone. 2-Polyprenyl-6-methoxy-1,4-benzoquinone + S-Adenosyl-L-methionine <=> 2-Polyprenyl-3-methyl-6-methoxy-1,4-benzoquinone + S-Adenosyl-L-homocysteine (R08774). Catalysed by demethylmenaquinone methyltransferase / 2-methoxy-6-polyprenyl-1,4-benzoquinol methylase: C3Y92_04090, C3Y92_16930.
* D-Fructose 6-phosphate <=> D-Fructose 1,6-bisphosphate. ATP + D-Fructose 6-phosphate <=> ADP + D-Fructose 1,6-bisphosphate (R00756, EC 2.7.1.11). Catalysed by 6-phosphofructokinase 1: C3Y92_03630, C3Y92_15425.
* D-Fructose 1,6-bisphosphate <=> Glycerone phosphate + D-Glyceraldehyde 3-phosphate (R01068, EC 4.1.2.13). Catalysed by fructose-bisphosphate aldolase, class II: C3Y92_19605; fructose-bisphosphate aldolase, class I: C3Y92_01955, C3Y92_17365; fructose-bisphosphate aldolase / 2-amino-3,7-dideoxy-D-threo-hept-6-ulosonate synthase: C3Y92_08785, C3Y92_17720.
* D-Glyceraldehyde 3-phosphate <=> Glycerone phosphate (R01015, EC 5.3.1.1). Catalysed by triosephosphate isomerase (TIM): C3Y92_08380.
* D-Glyceraldehyde 3-phosphate <=> 3-Phospho-D-glyceroyl phosphate. D-Glyceraldehyde 3-phosphate + Orthophosphate + NAD+ <=> 3-Phospho-D-glyceroyl phosphate + NADH + H+ (R01061, EC 1.2.1.12). Catalysed by glyceraldehyde 3-phosphate dehydrogenase (phosphorylating): gap (C3Y92_08895), gap (C3Y92_13175).
* D-Glyceraldehyde 3-phosphate + D-Fructose 6-phosphate <=> D-Erythrose 4-phosphate + D-Xylulose 5-phosphate. D-Fructose 6-phosphate + D-Glyceraldehyde 3-phosphate <=> D-Erythrose 4-phosphate + D-Xylulose 5-phosphate (R01067, EC 2.2.1.1). Catalysed by transketolase: tkt (C3Y92_10095), C3Y92_20365, C3Y92_20370, C3Y92_20405, C3Y92_20410.
* D-Glyceraldehyde 3-phosphate + Sedoheptulose 7-phosphate <=> D-Xylulose 5-phosphate + D-Ribose 5-phosphate. Sedoheptulose 7-phosphate + D-Glyceraldehyde 3-phosphate <=> D-Ribose 5-phosphate + D-Xylulose 5-phosphate (R01641, EC 2.2.1.1). Catalysed by transketolase: tkt, C3Y92_20365, C3Y92_20370, C3Y92_20405, C3Y92_20410.
* D-Ribose 5-phosphate <=> 5-Phospho-alpha-D-ribose 1-diphosphate. ATP + D-Ribose 5-phosphate <=> AMP + 5-Phospho-alpha-D-ribose 1-diphosphate (R01049, EC 2.7.6.1). Catalysed by ribose-phosphate pyrophosphokinase: C3Y92_07060.
* D-Ribose 5-phosphate <=> D-Ribulose 5-phosphate (R01056, EC 5.3.1.6). Catalysed by ribose 5-phosphate isomerase A: C3Y92_19345; ribose 5-phosphate isomerase B: rpiB (C3Y92_10100).
* D-Glyceraldehyde 3-phosphate + Sedoheptulose 7-phosphate <=> D-Erythrose 4-phosphate + D-Fructose 6-phosphate. Sedoheptulose 7-phosphate + D-Glyceraldehyde 3-phosphate <=> D-Erythrose 4-phosphate + D-Fructose 6-phosphate (R08575, EC 2.2.1.2). Catalysed by transaldolase: C3Y92_19340.
* D-Fructose 6-phosphate <=> D-Fructose 1,6-bisphosphate. D-Fructose 1,6-bisphosphate + H2O <=> D-Fructose 6-phosphate + Orthophosphate (R00762, EC 3.1.3.11). Catalysed by fructose-1,6-bisphosphatase II: glpX (C3Y92_10090); fructose-1,6-bisphosphatase I: C3Y92_10370.
* L-Aspartate 4-semialdehyde + 6-Deoxy-5-ketofructose 1-phosphate <=> 2-Amino-3,7-dideoxy-D-threo-hept-6-ulosonic acid. L-Aspartate 4-semialdehyde + 6-Deoxy-5-ketofructose 1-phosphate <=> 2-Amino-3,7-dideoxy-D-threo-hept-6-ulosonic acid + Hydroxypyruvaldehyde phosphate (R08568, EC 2.2.1.10). Catalysed by fructose-bisphosphate aldolase / 2-amino-3,7-dideoxy-D-threo-hept-6-ulosonate synthase: C3Y92_08785, C3Y92_17720.
* 2-Amino-3,7-dideoxy-D-threo-hept-6-ulosonic acid <=> 3-Dehydroquinate. 2-Amino-3,7-dideoxy-D-threo-hept-6-ulosonic acid + H2O + NAD+ <=> 3-Dehydroquinate + Ammonia + NADH + H+ (R08569, EC 1.4.1.24). Catalysed by 3-dehydroquinate synthase II: C3Y92_17725.
* L-2-Aminoadipate <=> 2-Oxoadipate. L-2-Aminoadipate + 2-Oxoglutarate <=> 2-Oxoadipate + L-Glutamate (R01939, EC 2.6.1.39). Catalysed by 2-aminoadipate transaminase: C3Y92_03610.
* 2-Oxoadipate <=> Glutaryl-CoA. 2-Oxoadipate + CoA + NAD+ <=> Glutaryl-CoA + CO2 + NADH + H+ (R01933, EC 1.2.1.-). Catalysed by dihydrolipoyl dehydrogenase: C3Y92_06225.
* Indole <=> L-Tryptophan. L-Serine + Indole <=> L-Tryptophan + H2O (R00674, EC 4.2.1.20). Catalysed by tryptophan synthase alpha chain: C3Y92_17780; tryptophan synthase beta chain: trpB; tryptophan synthase beta chain: C3Y92_08960.
* L-Arginine <=> Agmatine. L-Arginine <=> Agmatine + CO2 (R00566, EC 4.1.1.19). Catalysed by arginine decarboxylase: C3Y92_11240.
* Agmatine <=> N-Carbamoylputrescine. Agmatine + H2O <=> N-Carbamoylputrescine + Ammonia (R01416, EC 3.5.3.12). Catalysed by agmatine deiminase: C3Y92_00430.
* Prephenate <=> 3-(4-Hydroxyphenyl)pyruvate. Prephenate + NAD+ <=> 3-(4-Hydroxyphenyl)pyruvate + CO2 + NADH + H+ (R01728, EC 1.3.1.12). Catalysed by prephenate dehydrogenase: C3Y92_17740.
* Isocitrate <=> Oxalosuccinate. Isocitrate + NADP+ <=> Oxalosuccinate + NADPH + H+ (R01899, EC 1.1.1.42). Catalysed by isocitrate dehydrogenase: C3Y92_12950.
* Oxalosuccinate <=> 2-Oxoglutarate. Oxalosuccinate <=> 2-Oxoglutarate + CO2 (R00268, EC 1.1.1.42). Catalysed by isocitrate dehydrogenase: C3Y92_12950.
* (S)-Malate <=> Fumarate. (S)-Malate <=> Fumarate + H2O (R01082, EC 4.2.1.2). Catalysed by fumarate hydratase subunit alpha: C3Y92_04755; fumarate hydratase subunit beta: C3Y92_04750; fumarate hydratase, class II: fumC (C3Y92_07815).
* D-Glucose 1-phosphate <=> alpha-D-Glucose 6-phosphate (R00959, EC 5.4.2.2). Catalysed by phosphoglucomutase: C3Y92_11715; phosphomannomutase / phosphoglucomutase: C3Y92_12555.
* alpha-D-Glucose 6-phosphate <=> beta-D-Glucose 6-phosphate (R02739, EC 5.3.1.9). Catalysed by glucose-6-phosphate isomerase: C3Y92_10995.
* beta-D-Glucose 6-phosphate <=> D-Glucono-1,5-lactone 6-phosphate. beta-D-Glucose 6-phosphate + NADP+ <=> D-Glucono-1,5-lactone 6-phosphate + NADPH + H+ (R02736, EC 1.1.1.363, 1.1.1.49). Catalysed by glucose-6-phosphate 1-dehydrogenase: zwf (C3Y92_17645).
* D-Glucono-1,5-lactone 6-phosphate <=> 6-Phospho-D-gluconate. D-Glucono-1,5-lactone 6-phosphate + H2O <=> 6-Phospho-D-gluconate (R02035, EC 3.1.1.31). Catalysed by 6-phosphogluconolactonase: pgl (C3Y92_17650).
* 6-Phospho-D-gluconate <=> D-Ribulose 5-phosphate. 6-Phospho-D-gluconate + NADP+ <=> D-Ribulose 5-phosphate + CO2 + NADPH + H+ (R01528, EC 1.1.1.44). Catalysed by 6-phosphogluconate dehydrogenase: gnd (C3Y92_17640).
* 6-Phospho-D-gluconate <=> D-Ribulose 5-phosphate. 6-Phospho-D-gluconate + NAD+ <=> D-Ribulose 5-phosphate + CO2 + NADH + H+ (R10221, EC 1.1.1.343). Catalysed by 6-phosphogluconate dehydrogenase: gnd.
* beta-D-Glucose 6-phosphate <=> D-Glucono-1,5-lactone 6-phosphate. beta-D-Glucose 6-phosphate + NAD+ <=> D-Glucono-1,5-lactone 6-phosphate + NADH + H+ (R10907, EC 1.1.1.363). Catalysed by glucose-6-phosphate 1-dehydrogenase: zwf.
* alpha-D-Glucose 6-phosphate <=> beta-D-Fructose 6-phosphate (R02740, EC 5.3.1.9). Catalysed by glucose-6-phosphate isomerase: C3Y92_10995.
* alpha-D-Glucose 6-phosphate <=> D-Fructose 6-phosphate (R13199, EC 5.3.1.9). Catalysed by glucose-6-phosphate isomerase: C3Y92_10995.
* D-Glucose 1-phosphate <=> D-Glucose 6-phosphate (R08639, EC 5.4.2.2). Catalysed by phosphoglucomutase: C3Y92_11715; phosphomannomutase / phosphoglucomutase: C3Y92_12555.
* D-Glucose 6-phosphate <=> D-Glucose. ATP + D-Glucose <=> ADP + D-Glucose 6-phosphate (R00299, EC 2.7.1.2). Catalysed by glucokinase: C3Y92_15515.
* D-Glucose 6-phosphate <=> D-Fructose 6-phosphate (R00771, EC 5.3.1.9). Catalysed by glucose-6-phosphate isomerase: C3Y92_10995.
* 1D-myo-Inositol 3-phosphate <=> myo-Inositol. 1D-myo-Inositol 3-phosphate + H2O <=> myo-Inositol + Orthophosphate (R01187, EC 3.1.3.25). Catalysed by myo-inositol-1(or 4)-monophosphatase: C3Y92_08360.
* Starch <=> D-Glucose 1-phosphate. Starch + Orthophosphate <=> Amylose + D-Glucose 1-phosphate (R02111, EC 2.4.1.1). Catalysed by glycogen phosphorylase: C3Y92_00230, C3Y92_18205, C3Y92_19675; 4-alpha-glucanotransferase: malQ (C3Y92_01565).
* Starch <=> Maltose + Dextrin. Starch <=> Dextrin + Maltose (R02112, EC 3.2.1.1). Catalysed by maltose alpha-D-glucosyltransferase / alpha-amylase: treS (C3Y92_02545).
* Maltodextrin <=> Maltose. Maltodextrin + H2O <=> Maltose (R11262, EC 3.2.1.1). Catalysed by maltose alpha-D-glucosyltransferase / alpha-amylase: treS.
* L-Homoserine <=> O-Succinyl-L-homoserine. Succinyl-CoA + L-Homoserine <=> CoA + O-Succinyl-L-homoserine (R01777, EC 2.3.1.46). Catalysed by homoserine O-acetyltransferase/O-succinyltransferase: C3Y92_13740.
* Succinate <=> Succinyl-CoA. ATP + Succinate + CoA <=> ADP + Orthophosphate + Succinyl-CoA (R00405, EC 6.2.1.5). Catalysed by succinyl-CoA synthetase alpha subunit: C3Y92_08670.
* Succinate <=> Fumarate. Quinone + Succinate <=> Hydroquinone + Fumarate (R02164, EC 1.3.5.1). Catalysed by succinate dehydrogenase flavoprotein subunit: C3Y92_04765; succinate dehydrogenase iron-sulfur subunit: frdB (C3Y92_04760); succinate dehydrogenase subunit C: C3Y92_04770.
* L-Threonine <=> 2-Oxobutanoate. L-Threonine <=> 2-Oxobutanoate + Ammonia (R00996, EC 4.3.1.19). Catalysed by threonine dehydratase: C3Y92_17470.
* Aminofructose 6-phosphate <=> Iminoerythrose 4-phosphate. Aminofructose 6-phosphate + D-Ribose 5-phosphate <=> Iminoerythrose 4-phosphate + Sedoheptulose 7-phosphate (R06590, EC 2.2.1.1). Catalysed by transketolase: tkt, C3Y92_20365, C3Y92_20370, C3Y92_20405, C3Y92_20410.
* AMP <=> ADP. ATP + AMP <=> 2 ADP (R00127, EC 2.7.4.3). Catalysed by adenylate kinase: C3Y92_13380.
* IMP <=> 1-(5'-Phosphoribosyl)-5-formamido-4-imidazolecarboxamide. IMP + H2O <=> 1-(5'-Phosphoribosyl)-5-formamido-4-imidazolecarboxamide (R01127, EC 3.5.4.10). Catalysed by phosphoribosylaminoimidazolecarboxamide formyltransferase / IMP cyclohydrolase: C3Y92_18775, C3Y92_19350.
* IMP <=> Xanthosine 5'-phosphate. IMP + NAD+ + H2O <=> Xanthosine 5'-phosphate + NADH + H+ (R01130, EC 1.1.1.205). Catalysed by IMP dehydrogenase: C3Y92_10775.
* Xanthosine 5'-phosphate <=> Xanthine. Xanthosine 5'-phosphate + Diphosphate <=> Xanthine + 5-Phospho-alpha-D-ribose 1-diphosphate (R02142, EC 2.4.2.8). Catalysed by hypoxanthine phosphoribosyltransferase: hpt (C3Y92_10135).
* Xanthosine 5'-phosphate <=> Xanthosine. Xanthosine 5'-phosphate + H2O <=> Xanthosine + Orthophosphate (R02719, EC 3.1.3.5). Catalysed by 5'/3'-nucleotidase: surE (C3Y92_02765); 5'-nucleotidase / UDP-sugar diphosphatase: C3Y92_01290.
* Xanthosine <=> Xanthine. Xanthosine + Orthophosphate <=> Xanthine + alpha-D-Ribose 1-phosphate (R02297, EC 2.4.2.1). Catalysed by purine-nucleoside phosphorylase: C3Y92_14730.
* L-Asparagine <=> L-Aspartate. L-Asparagine + H2O <=> L-Aspartate + Ammonia (R00485, EC 3.5.1.1). Catalysed by L-asparaginase: C3Y92_17475.
* Sulfate <=> Adenylyl sulfate. ATP + Sulfate <=> Diphosphate + Adenylyl sulfate (R00529, EC 2.7.7.4). Catalysed by sulfate adenylyltransferase: sat (C3Y92_02925), cysC (C3Y92_18990).
* L-Asparagine <=> L-Aspartate. ATP + L-Aspartate + L-Glutamine + H2O <=> AMP + Diphosphate + L-Asparagine + L-Glutamate (R00578, EC 6.3.5.4). Catalysed by asparagine synthase (glutamine-hydrolysing): asnB (C3Y92_00420), asnB (C3Y92_01740), asnB (C3Y92_01755), asnB (C3Y92_20015), asnB (C3Y92_20025), asnB (C3Y92_20165).
* Ethanol <=> Acetaldehyde. Ethanol + NAD+ <=> Acetaldehyde + NADH + H+ (R00754, EC 1.1.1.1). Catalysed by alcohol dehydrogenase: C3Y92_00795; alcohol dehydrogenase: C3Y92_00550, C3Y92_07540.
* 5-Phosphoribosylamine <=> 5-Phospho-alpha-D-ribose 1-diphosphate. 5-Phosphoribosylamine + Diphosphate + L-Glutamate <=> L-Glutamine + 5-Phospho-alpha-D-ribose 1-diphosphate + H2O (R01072, EC 2.4.2.14). Catalysed by amidophosphoribosyltransferase: C3Y92_10650.
* L-Leucine <=> 4-Methyl-2-oxopentanoate. L-Leucine + 2-Oxoglutarate <=> 4-Methyl-2-oxopentanoate + L-Glutamate (R01090, EC 2.6.1.42). Catalysed by branched-chain amino acid aminotransferase: C3Y92_11680, C3Y92_13555.
* beta-D-Glucose <=> beta-D-Glucose 6-phosphate. ATP + beta-D-Glucose <=> ADP + beta-D-Glucose 6-phosphate (R01600, EC 2.7.1.2). Catalysed by glucokinase: C3Y92_15515.
* Apo-[acyl-carrier protein] <=> Acyl-carrier protein. CoA + Apo-[acyl-carrier protein] <=> Adenosine 3',5'-bisphosphate + Acyl-carrier protein (R01625, EC 2.7.8.7). Catalysed by holo-[acyl-carrier protein] synthase: C3Y92_12660.
* alpha-D-Glucose <=> alpha-D-Glucose 6-phosphate. ATP + alpha-D-Glucose <=> ADP + alpha-D-Glucose 6-phosphate (R01786, EC 2.7.1.2). Catalysed by glucokinase: C3Y92_15515.
* N-Acetylornithine <=> N-Acetyl-L-glutamate 5-semialdehyde. N-Acetylornithine + 2-Oxoglutarate <=> N-Acetyl-L-glutamate 5-semialdehyde + L-Glutamate (R02283, EC 2.6.1.11). Catalysed by acetylornithine/N-succinyldiaminopimelate aminotransferase: C3Y92_19655.
* (S)-2-Methylbutanoyl-CoA <=> 2-Methylbut-2-enoyl-CoA. (S)-2-Methylbutanoyl-CoA + Acceptor <=> 2-Methylbut-2-enoyl-CoA + Reduced acceptor (R03172, EC 1.3.8.5). Catalysed by short-chain 2-methylacyl-CoA dehydrogenase: C3Y92_01775.
* 5-Phosphoribosylamine <=> 5'-Phosphoribosylglycinamide. ATP + 5-Phosphoribosylamine + Glycine <=> ADP + Orthophosphate + 5'-Phosphoribosylglycinamide (R04144, EC 6.3.4.13). Catalysed by phosphoribosylamine---glycine ligase: C3Y92_07565.
* 5'-Phosphoribosylglycinamide <=> 5'-Phosphoribosyl-N-formylglycinamide. 10-Formyltetrahydrofolate + 5'-Phosphoribosylglycinamide <=> Tetrahydrofolate + 5'-Phosphoribosyl-N-formylglycinamide (R04325, EC 2.1.2.2). Catalysed by phosphoribosylglycinamide formyltransferase 1: C3Y92_01120.
* 5'-Phosphoribosyl-N-formylglycinamide <=> 2-(Formamido)-N1-(5'-phosphoribosyl)acetamidine. ATP + 5'-Phosphoribosyl-N-formylglycinamide + L-Glutamine + H2O <=> ADP + Orthophosphate + 2-(Formamido)-N1-(5'-phosphoribosyl)acetamidine + L-Glutamate (R04463, EC 6.3.5.3). Catalysed by phosphoribosylformylglycinamidine synthase subunit PurQ / glutaminase: C3Y92_11965; phosphoribosylformylglycinamidine synthase subunit PurSL: C3Y92_04060.
* 2-(Formamido)-N1-(5'-phosphoribosyl)acetamidine <=> Aminoimidazole ribotide. ATP + 2-(Formamido)-N1-(5'-phosphoribosyl)acetamidine <=> ADP + Orthophosphate + Aminoimidazole ribotide (R04208, EC 6.3.3.1). Catalysed by phosphoribosylformylglycinamidine cyclo-ligase: C3Y92_13870.
* Aminoimidazole ribotide <=> 5-Carboxyamino-1-(5-phospho-D-ribosyl)imidazole. ATP + Aminoimidazole ribotide + HCO3- <=> ADP + Orthophosphate + 5-Carboxyamino-1-(5-phospho-D-ribosyl)imidazole (R07404, EC 6.3.4.18). Catalysed by 5-(carboxyamino)imidazole ribonucleotide synthase: C3Y92_02385.
* 5-Carboxyamino-1-(5-phospho-D-ribosyl)imidazole <=> 1-(5-Phospho-D-ribosyl)-5-amino-4-imidazolecarboxylate (R07405, EC 5.4.99.18). Catalysed by 5-(carboxyamino)imidazole ribonucleotide mutase: purE (C3Y92_02390), purE (C3Y92_07560).
* 1-(5-Phospho-D-ribosyl)-5-amino-4-imidazolecarboxylate <=> 1-(5'-Phosphoribosyl)-5-amino-4-(N-succinocarboxamide)-imidazole. ATP + 1-(5-Phospho-D-ribosyl)-5-amino-4-imidazolecarboxylate + L-Aspartate <=> ADP + Orthophosphate + 1-(5'-Phosphoribosyl)-5-amino-4-(N-succinocarboxamide)-imidazole (R04591, EC 6.3.2.6). Catalysed by phosphoribosylaminoimidazole-succinocarboxamide synthase: C3Y92_10590.
* 1-(5'-Phosphoribosyl)-5-amino-4-(N-succinocarboxamide)-imidazole <=> 1-(5'-Phosphoribosyl)-5-amino-4-imidazolecarboxamide. 1-(5'-Phosphoribosyl)-5-amino-4-(N-succinocarboxamide)-imidazole <=> Fumarate + 1-(5'-Phosphoribosyl)-5-amino-4-imidazolecarboxamide (R04559, EC 4.3.2.2). Catalysed by adenylosuccinate lyase: C3Y92_19930.
* 1-(5'-Phosphoribosyl)-5-amino-4-imidazolecarboxamide <=> 1-(5'-Phosphoribosyl)-5-formamido-4-imidazolecarboxamide. 10-Formyltetrahydrofolate + 1-(5'-Phosphoribosyl)-5-amino-4-imidazolecarboxamide <=> Tetrahydrofolate + 1-(5'-Phosphoribosyl)-5-formamido-4-imidazolecarboxamide (R04560, EC 2.1.2.3). Catalysed by phosphoribosylaminoimidazolecarboxamide formyltransferase / IMP cyclohydrolase: C3Y92_18775, C3Y92_19350.
* 5'-Phosphoribosylglycinamide <=> 5'-Phosphoribosyl-N-formylglycinamide. Formate + ATP + 5'-Phosphoribosylglycinamide <=> ADP + Orthophosphate + 5'-Phosphoribosyl-N-formylglycinamide (R06974, EC 6.3.1.21). Catalysed by phosphoribosylglycinamide formyltransferase 2: purT (C3Y92_03870).
* 2-Octaprenyl-6-methoxy-1,4-benzoquinone <=> 2-Octaprenyl-3-methyl-6-methoxy-1,4-benzoquinone. 2-Octaprenyl-6-methoxy-1,4-benzoquinone + S-Adenosyl-L-methionine <=> 2-Octaprenyl-3-methyl-6-methoxy-1,4-benzoquinone + S-Adenosyl-L-homocysteine (R04990). Catalysed by demethylmenaquinone methyltransferase / 2-methoxy-6-polyprenyl-1,4-benzoquinol methylase: C3Y92_04090, C3Y92_16930.
* 2-Octaprenyl-3-methyl-5-hydroxy-6-methoxy-1,4-benzoquinone <=> Ubiquinone-8. 2-Octaprenyl-3-methyl-5-hydroxy-6-methoxy-1,4-benzoquinone + S-Adenosyl-L-methionine <=> Ubiquinone-8 + S-Adenosyl-L-homocysteine (R05614, EC 2.1.1.64). Catalysed by 2-polyprenyl-6-hydroxyphenyl methylase / 3-demethylubiquinone-9 3-methyltransferase: C3Y92_02470.
* UDP-glucose <=> D-Glucose 1-phosphate. UTP + D-Glucose 1-phosphate <=> Diphosphate + UDP-glucose (R00289, EC 2.7.7.9). Catalysed by UTP--glucose-1-phosphate uridylyltransferase: galU (C3Y92_11860).
* D-Fructose <=> D-Fructose 6-phosphate. ATP + D-Fructose <=> ADP + D-Fructose 6-phosphate (R00760, EC 2.7.1.4). Catalysed by fructokinase: C3Y92_01630.
* UDP-glucose <=> alpha,alpha'-Trehalose 6-phosphate. UDP-glucose + alpha-D-Glucose 6-phosphate <=> UDP + alpha,alpha'-Trehalose 6-phosphate (R02737, EC 2.4.1.15). Catalysed by trehalose 6-phosphate synthase: C3Y92_02535.
* alpha,alpha'-Trehalose 6-phosphate <=> alpha,alpha-Trehalose. alpha,alpha'-Trehalose 6-phosphate + H2O <=> alpha,alpha-Trehalose + Orthophosphate (R02778, EC 3.1.3.12). Catalysed by trehalose 6-phosphate phosphatase: otsB (C3Y92_02540).
* Enzyme N6-(dihydrolipoyl)lysine + NAD+ <=> Enzyme N6-(lipoyl)lysine + NADH + H+ (R07618, EC 1.8.1.4). Catalysed by dihydrolipoyl dehydrogenase: C3Y92_06225.

## Other genes on the map
* C3Y92_02715: phosphate acyltransferase PlsX [K03621; EC 2.3.1.274]
* C3Y92_15525: acyltransferase [K12251; EC 3.5.1.53]

This pathway is Biosynthesis of secondary metabolites - Solidesulfovibrio carbinolicus.
KEGG pathway dcb01110

## Modules complete in this genome
* Lysine biosynthesis, DAP aminotransferase pathway, aspartate => lysine (M00527)
* Valine/isoleucine biosynthesis, pyruvate => valine / 2-oxobutanoate => isoleucine (M00019)
* Cysteine biosynthesis, serine => cysteine (M00021)
* Tryptophan biosynthesis, chorismate => tryptophan (M00023)
* C10-C20 isoprenoid biosynthesis, bacteria (M00364)
* C5 isoprenoid biosynthesis, non-mevalonate pathway (M00096)
* Leucine biosynthesis, 2-oxoisovalerate => 2-oxoisocaproate (M00432)
* Heme biosynthesis, archaea, siroheme => heme (M00847)
* dTDP-L-Rha biosynthesis, Glc-1P => dTDP-L-Rha (M00793)
